SRR9274595.asm1 (Gibbons-Lab/2021_microbiome_course_data): Cell Envelope Biosynthesis
Organism: an organism or community that the file does not name
48 reactions and 22 genes.
The model file names no subsystems; reactions are grouped by the subsystem or pathway that their identifiers have in BiGG, VMH, KEGG or MetaCyc, so a group may be only a fragment of its pathway.

reaction | equation | compartment | EC | gene rule | PMID
ALAALAr: D-alanine-D-alanine ligase (reversible) | 2 D-Alanine + ATP <=> ADP + D-Alanyl-D-alanine + H+ + Phosphate | cytosol | 6.3.2.4 | k141_53_5 | -
UGMDDS: UDP-N-acetylmuramoyl-L-alanyl-D-glutamyl-meso-2,6-diaminopimeloyl-D-alanyl-D-alanine synthetase | D-Alanyl-D-alanine + ATP + UDP-N-acetylmuramoyl-L-alanyl-D-gamma-glutamyl-meso-2,6-diaminopimelate => ADP + H+ + Phosphate + UDP-N-acetylmuramoyl-L-alanyl-D-glutamyl-meso-2,6-diaminopimeloyl-D-alanyl-D-alanine | cytosol | 6.3.2.10 | k141_44_17 | -
PAPPT3: Phospho-N-acetylmuramoyl-pentapeptide-transferase (meso-2,6-diaminopimelate) | Undecaprenyl phosphate + UDP-N-acetylmuramoyl-L-alanyl-D-glutamyl-meso-2,6-diaminopimeloyl-D-alanyl-D-alanine => Undecaprenyl-diphospho-N-acetylmuramoyl-L-alanyl-D-glutamyl-meso-2,6-diaminopimeloyl-D-alanyl-D-alanine + UMP | cytosol | 2.7.8.13 | k141_44_16 | -
UAGPT3: UDP-N-acetylglucosamine-N-acetylmuramyl-(pentapeptide)pyrophosphoryl-undecaprenol N-acetylglucosamine transferase | UDP-N-acetyl-D-glucosamine + Undecaprenyl-diphospho-N-acetylmuramoyl-L-alanyl-D-glutamyl-meso-2,6-diaminopimeloyl-D-alanyl-D-alanine => H+ + Undecaprenyl-diphospho-N-acetylmuramoyl-(N-acetylglucosamine)-L-ala-D-glu-meso-2,6-diaminopimeloyl-D-ala-D-ala + UDP | cytosol | 2.4.1.227 | k141_44_13 | -
FACOAL100t2pp: Fatty-acid-CoA ligase (decanoate transport via vectoral Co-A coupling) | ATP [cytosol] + CoA [cytosol] + Decanoate (n-C10:0) [periplasm] + H+ [periplasm] => AMP [cytosol] + Decanoyl-CoA (n-C10:0CoA) [cytosol] + H+ [cytosol] + Diphosphate [cytosol] | several | - | k141_25_15 or k141_56_16 | -
FACOAE100: Fatty-acid-CoA thioesterase (decanoate) | Decanoyl-CoA (n-C10:0CoA) + H2O => CoA + Decanoate (n-C10:0) + H+ | cytosol | 3.1.2.2 | k141_60_48 | -
FACOAL120t2pp: Fatty-acid-CoA ligase (dodecanoate transport via vectoral Co-A coupling) | ATP [cytosol] + CoA [cytosol] + Dodecanoate (n-C12:0) [periplasm] + H+ [periplasm] => AMP [cytosol] + Dodecanoyl-CoA (n-C12:0CoA) [cytosol] + H+ [cytosol] + Diphosphate [cytosol] | several | - | k141_25_15 or k141_56_16 | -
FACOAE120: Fatty-acid-CoA thioesterase (dodecanoate) | Dodecanoyl-CoA (n-C12:0CoA) + H2O => CoA + Dodecanoate (n-C12:0) + H+ | cytosol | 3.1.2.2 | k141_60_48 | -
AACPS7: Acyl-[acyl-carrier-protein] synthetase  (n-C12:0) | Acyl carrier protein + ATP + Dodecanoate (n-C12:0) => AMP + Dodecanoyl-ACP (n-C12:0ACP) + Diphosphate | cytosol | 6.2.1. | k141_25_15 | -
FA120ACPHi: Fatty-acyl-ACP hydrolase | Dodecanoyl-ACP (n-C12:0ACP) + H2O => Acyl carrier protein + Dodecanoate (n-C12:0) + H+ | cytosol | 3.1.2.21 | k141_60_204 | -
AACPS2: Acyl-[acyl-carrier-protein] synthetase  (n-C14:1) | Acyl carrier protein + ATP + Tetradecenoate (n-C14:1) => AMP + Diphosphate + Cis-tetradec-7-enoyl-[acyl-carrier protein] (n-C14:1) | cytosol | 6.2.1.20 | k141_25_15 | -
FA141ACPHi: Fatty-acyl-ACP hydrolase | H2O + Cis-tetradec-7-enoyl-[acyl-carrier protein] (n-C14:1) => Acyl carrier protein + H+ + Tetradecenoate (n-C14:1) | cytosol | 3.1.2.14 | k141_60_204 | -
AACPS4: Acyl-[acyl-carrier-protein] synthetase  (n-C16:1) | Acyl carrier protein + ATP + Hexadecenoate (n-C16:1) => AMP + Cis-hexadec-9-enoyl-[acyl-carrier protein] (n-C16:1) + Diphosphate | cytosol | - | k141_25_15 | -
FA161ACPHi: Fatty-acyl-ACP hydrolase | H2O + Cis-hexadec-9-enoyl-[acyl-carrier protein] (n-C16:1) => Acyl carrier protein + H+ + Hexadecenoate (n-C16:1) | cytosol | 3.1.2.14 | k141_60_204 | -
AACPS9: Acyl-[acyl-carrier-protein] synthetase  (n-C8:0) | Acyl carrier protein + ATP + Octanoate (n-C8:0) => AMP + Octanoyl-ACP (n-C8:0ACP) + Diphosphate | cytosol | 6.2.1. | k141_25_15 | -
FA80ACPHi: Fatty-acyl-ACP hydrolase | H2O + Octanoyl-ACP (n-C8:0ACP) => Acyl carrier protein + H+ + Octanoate (n-C8:0) | cytosol | 3.1.2.21 | - | -
FACOAL140t2pp: Fatty-acid-CoA ligase (tetradecanoate transport via vectoral Co-A coupling) | ATP [cytosol] + CoA [cytosol] + H+ [periplasm] + Tetradecanoate (n-C14:0) [periplasm] => AMP [cytosol] + H+ [cytosol] + Diphosphate [cytosol] + Tetradecanoyl-CoA (n-C14:0CoA) [cytosol] | several | - | k141_25_15 or k141_56_16 | -
FACOAE140: Fatty-acid-CoA thioesterase (tetradecanoate) | H2O + Tetradecanoyl-CoA (n-C14:0CoA) => CoA + H+ + Tetradecanoate (n-C14:0) | cytosol | 3.1.2.2 | k141_60_48 | -
FACOAL141t2pp: Fatty-acid-CoA ligase (tetradecenoate transport via vectoral Co-A coupling) | ATP [cytosol] + CoA [cytosol] + H+ [periplasm] + Tetradecenoate (n-C14:1) [periplasm] => AMP [cytosol] + H+ [cytosol] + Diphosphate [cytosol] + Tetradecenoyl-CoA (n-C14:1CoA) [cytosol] | several | - | k141_25_15 or k141_56_16 | -
FACOAE141: Fatty-acid-CoA thioesterase (tetradecenoate) | H2O + Tetradecenoyl-CoA (n-C14:1CoA) => CoA + H+ + Tetradecenoate (n-C14:1) | cytosol | - | k141_60_48 | -
FACOAL160t2pp: Fatty-acid-CoA ligase (hexadecanoate transport via vectoral Co-A coupling) | ATP [cytosol] + CoA [cytosol] + H+ [periplasm] + Hexadecanoate (n-C16:0) [periplasm] => AMP [cytosol] + H+ [cytosol] + Palmitoyl-CoA (n-C16:0CoA) [cytosol] + Diphosphate [cytosol] | several | - | k141_25_15 or k141_56_16 | -
FACOAE160: Fatty-acid-CoA thioesterase (hexadecanoate) | H2O + Palmitoyl-CoA (n-C16:0CoA) => CoA + H+ + Hexadecanoate (n-C16:0) | cytosol | 3.1.2.2, 3.1.2.22 | k141_60_48 | -
FACOAL161t2pp: Fatty-acid-CoA ligase (hexadecenoate transport via vectoral Co-A coupling) | ATP [cytosol] + CoA [cytosol] + H+ [periplasm] + Hexadecenoate (n-C16:1) [periplasm] => AMP [cytosol] + H+ [cytosol] + Hexadecenoyl-CoA (n-C16:1CoA) [cytosol] + Diphosphate [cytosol] | several | - | k141_25_15 or k141_56_16 | -
FACOAE161: Fatty-acid-CoA thioesterase (hexadecenoate) | H2O + Hexadecenoyl-CoA (n-C16:1CoA) => CoA + H+ + Hexadecenoate (n-C16:1) | cytosol | - | k141_60_48 | -
FACOAL180t2pp: Fatty-acid-CoA ligase (octadecanoate transport via vectoral Co-A coupling) | ATP [cytosol] + CoA [cytosol] + H+ [periplasm] + Octadecanoate (n-C18:0) [periplasm] => AMP [cytosol] + H+ [cytosol] + Diphosphate [cytosol] + Stearoyl-CoA (n-C18:0CoA) [cytosol] | several | - | k141_25_15 or k141_56_16 | -
FACOAE180: Fatty-acid-CoA thioesterase (octadecanoate) | H2O + Stearoyl-CoA (n-C18:0CoA) => CoA + H+ + Octadecanoate (n-C18:0) | cytosol | 3.1.2.2 | k141_60_48 | -
FACOAL181t2pp: Fatty-acid-CoA ligase (octadecenoate transport via vectoral Co-A coupling) | ATP [cytosol] + CoA [cytosol] + H+ [periplasm] + Octadecenoate (n-C18:1) [periplasm] => AMP [cytosol] + H+ [cytosol] + Octadecenoyl-CoA (n-C18:1CoA) [cytosol] + Diphosphate [cytosol] | several | - | k141_25_15 or k141_56_16 | -
FACOAE181: Fatty-acid-CoA thioesterase (octadecenoate) | H2O + Octadecenoyl-CoA (n-C18:1CoA) => CoA + H+ + Octadecenoate (n-C18:1) | cytosol | - | k141_60_48 | -
FACOAL60t2pp: Fatty-acid-CoA ligase (hexanoate transport via vectoral Co-A coupling) | ATP [cytosol] + CoA [cytosol] + H+ [periplasm] + Hexanoate (n-C6:0) [periplasm] => AMP [cytosol] + H+ [cytosol] + Hexanoyl-CoA (n-C6:0CoA) [cytosol] + Diphosphate [cytosol] | several | - | k141_25_15 or k141_56_16 | -
FACOAE60: Fatty-acid-CoA thioesterase (hexanoate) | H2O + Hexanoyl-CoA (n-C6:0CoA) => CoA + H+ + Hexanoate (n-C6:0) | cytosol | - | k141_60_48 | -
FACOAL80t2pp: Fatty-acid-CoA ligase (octanoate transport via vectoral Co-A coupling) | ATP [cytosol] + CoA [cytosol] + H+ [periplasm] + Octanoate (n-C8:0) [periplasm] => AMP [cytosol] + H+ [cytosol] + Octanoyl-CoA (n-C8:0CoA) [cytosol] + Diphosphate [cytosol] | several | - | k141_25_15 or k141_56_16 | -
FACOAE80: Fatty-acid-CoA thioesterase (octanoate) | H2O + Octanoyl-CoA (n-C8:0CoA) => CoA + H+ + Octanoate (n-C8:0) | cytosol | - | k141_60_48 | -
G1PACT: Glucosamine-1-phosphate N-acetyltransferase | Acetyl-CoA + D-Glucosamine 1-phosphate => N-Acetyl-D-glucosamine 1-phosphate + CoA + H+ | cytosol | 2.3.1.157, 2.3.1.4 | k141_35_120 | -
UAGDP: UDP-N-acetylglucosamine diphosphorylase | N-Acetyl-D-glucosamine 1-phosphate + H+ + UTP => Diphosphate + UDP-N-acetyl-D-glucosamine | cytosol | 2.7.7.23 | k141_35_120 | -
UAGCVT: UDP-N-acetylglucosamine 1-carboxyvinyltransferase | Phosphoenolpyruvate + UDP-N-acetyl-D-glucosamine => Phosphate + UDP-N-acetyl-3-O-(1-carboxyvinyl)-D-glucosamine | cytosol | 2.5.1.7 | k141_21_21 | -
UAPGR: UDP-N-acetylenolpyruvoylglucosamine reductase | H+ + NADPH + UDP-N-acetyl-3-O-(1-carboxyvinyl)-D-glucosamine => NADP+ + UDP-N-acetylmuramate | cytosol | 1.3.1.98 | k141_60_176 | -
UAMAS: UDP-N-acetylmuramoyl-L-alanine synthetase | L-Alanine + ATP + UDP-N-acetylmuramate => ADP + H+ + Phosphate + UDP-N-acetylmuramoyl-L-alanine | cytosol | 6.3.2.8 | k141_44_12 | -
UAMAGS: UDP-N-acetylmuramoyl-L-alanyl-D-glutamate synthetase | ATP + D-Glutamate + UDP-N-acetylmuramoyl-L-alanine => ADP + H+ + Phosphate + UDP-N-acetylmuramoyl-L-alanyl-D-glutamate | cytosol | 6.3.2.9 | k141_44_15 | -
UAAGDS: UDP-N-acetylmuramoyl-L-alanyl-D-glutamyl-meso-2,6-diaminopimelate synthetase | Meso-2,6-Diaminoheptanedioate + ATP + UDP-N-acetylmuramoyl-L-alanyl-D-glutamate => ADP + H+ + Phosphate + UDP-N-acetylmuramoyl-L-alanyl-D-gamma-glutamyl-meso-2,6-diaminopimelate | cytosol | 6.3.2.13 | k141_44_15 or k141_44_17 or k141_51_146 | -
GALUi: UTP-glucose-1-phosphate uridylyltransferase (irreversible) | D-Glucose 1-phosphate + H+ + UTP => Diphosphate + UDPglucose | cytosol | 2.7.7.64, 2.7.7.9 | k141_29_34 or k141_33_65 | -
GF6PTA: Glutamine-fructose-6-phosphate transaminase | D-Fructose 6-phosphate + L-Glutamine => D-Glucosamine 6-phosphate + L-Glutamate | cytosol | 2.6.1.16 | k141_39_35 | -
PGAMT: Phosphoglucosamine mutase | D-Glucosamine 1-phosphate <=> D-Glucosamine 6-phosphate | cytosol | 5.4.2.10 | k141_39_23 | -
GLUR: Glutamate racemase | D-Glutamate <=> L-Glutamate | cytosol | 5.1.1.3 | k141_26_116 | -
MI1PP: Myo-inositol 1-phosphatase | H2O + 1D-myo-Inositol 1-phosphate => Myo-Inositol + Phosphate | cytosol | 3.1.3.25 | k141_26_14 | -
UDCPDP: Undecaprenyl-diphosphatase | H2O + Undecaprenyl diphosphate => H+ + Phosphate + Undecaprenyl phosphate | cytosol | - | k141_29_16 | -
UDCPDPex: Undecaprenyl-diphosphatase (periplasm) | H2O + Undecaprenyl diphosphate => H+ + Phosphate + Undecaprenyl phosphate | extracellular space | - | k141_29_16 | -
GDPMNP: GDP-mannose phyrophosphatase | GDP-D-mannose + H2O => GMP + 2 H+ + D-Mannose 1-phosphate | cytosol | 3.6.1.-, 3.6.1.21 | - | -
MAN1PT2: Mannose-1-phosphate guanylyltransferase (GDP) | GDP + H+ + D-Mannose 1-phosphate => GDP-D-mannose + Phosphate | cytosol | 2.7.7.22 | k141_56_8 | -